Naphthalene degradation in Streptococcus pneumoniae (strain ST556)
Subsystem of Path2Models BMID000000142263, a genome-scale metabolic model of Streptococcus pneumoniae (strain ST556). It holds 2 reactions and 2 genes.
The model assigns no subsystems; reactions are grouped by the KEGG pathway of their KEGG reaction, so a group may be only a fragment of its pathway. Arrows are two-way because the pipeline did not curate directions.

1. 1-hydroxymethylnaphthalene:NAD+ oxidoreductase, EC 1.1.1.1
   H(+) + NADH(2-) + 1-naphthaldehyde <-> (1-naphthyl)methanol + NAD(+)  (intracellular)
   Genes: MYY_0364 or MYY_1945

2. (2-naphthyl)methanol:NAD+ oxidoreductase, EC 1.1.1.1, 1.1.1.90
   H(+) + NADH(2-) + 2-naphthaldehyde <-> (2-naphthyl)methanol + NAD(+)  (intracellular)
   Genes: MYY_0364 or MYY_1945